Reactions with no subsystem in an organism or community that the file does not name (part 1 of 4)
Subsystem of iJP815 (MEWorkbench/biocomponents), a genome-scale metabolic model of an organism or community that the file does not name. It holds 803 reactions and 658 genes.

reaction | equation | compartment | EC | gene rule | PMID
2-Phospho-D-glucerate hydro-lyase | 2-Phospho-D-glycerate <-> H2O + Phosphoenolpyruvate | cytosol | - | PP1612 | -
Phosphoenolpyruvate:UDP-N-acetyl-D-glucosamine1-carboxyvinyl-transferase | UDP-N-acetyl-D-glucosamine + Phosphoenolpyruvate <-> UDP-N-acetyl-3-(1-carboxyvinyl)-D-glucosamine + Orthophosphate | cytosol | - | PP0964 | -
UDP-N-acetylmuramate:NADP+ oxidoreductase (R) | UDP-N-acetyl-3-(1-carboxyvinyl)-D-glucosamine + H+ + NADPH -> NADP+ + UDP-N-acetylmuramate | cytosol | - | PP1904 | -
UDP-N-acetylmuramate:L-alanine ligase (ADP-forming) | ATP + L-Alanine + UDP-N-acetylmuramate -> H+ + ADP + UDP-N-acetylmuramoyl-L-alanine + Orthophosphate | cytosol | - | PP1338 | -
UDP-N-acetylmuramoyl-L-alanine:D-glutamate ligase(ADP-forming) | D-Glutamate + ATP + UDP-N-acetylmuramoyl-L-alanine -> UDP-N-acetylmuramoyl-L-alanyl-D-glutamate + H+ + ADP + Orthophosphate | cytosol | - | PP1335 | -
UDP-N-acetylmuramoyl-L-alanyl-D-glutamate:meso-2,6-diaminoheptanedioate ligase (ADP-forming) | UDP-N-acetylmuramoyl-L-alanyl-D-glutamate + meso-2,6-Diaminoheptanedioate + ATP -> UDP-N-acetylmuramoyl-L-alanyl-D-gamma-glutamyl-meso-2,6-diaminopimelate + H+ + ADP + Orthophosphate | cytosol | - | PP1332 | -
UDP-N-acetylmuramoyl-L-alanyl-D-glutamyl-meso-2,6-diaminoheptanedioate:D-alanyl-D-alanine ligase(ADP-forming) | UDP-N-acetylmuramoyl-L-alanyl-D-gamma-glutamyl-meso-2,6-diaminopimelate + ATP + D-Alanyl-D-alanine -> UDP-N-acetylmuramoyl-L-alanyl-D-glutamyl-6-carboxy-L-lysyl-D-alanyl-D-alanine + H+ + ADP + Orthophosphate | cytosol | - | PP1333 | -
UDPMurAc(oyl-L-Ala-D-gamma-Glu-L-Lys-D-Ala-D-Ala):undecaprenyl-phosphate phospho-N-acetylmuramoyl-pentapeptide-transferase | Undecaprenyl phosphate + UDP-N-acetylmuramoyl-L-alanyl-D-glutamyl-6-carboxy-L-lysyl-D-alanyl-D-alanine <-> UMP + Undecaprenyl-diphospho-N-acetylmuramoyl-L-alanyl-D-glutamyl-meso-2,6-diaminopimeloyl-D-alanyl-D-alanine | cytosol | - | PP1334 | -
ATP:nucleoside-phosphate phosphotransferase | UMP + ATP <-> UDP + ADP | cytosol | - | PP1771 | -
UDPMurAc(oyl-L-Ala-D-gamma-Glu-L-Lys-D-Ala-D-Ala):undecaprenyl-phosphate phospho-N-acetylmuramoyl-pentapeptide-transferase | Undecaprenyl phosphate + UDPMurAc(oyl-L-Ala-D-gamma-Glu-L-Lys-D-Ala-D-Ala) <-> UMP + MurAc(oyl-L-Ala-D-gamma-Glu-L-Lys-D-Ala-D-Ala)-diphospho-undecaprenol | cytosol | - | PP1334 | -
UDPMurAc(oyl-L-Ala-D-gamma-Glu-L-Lys-D-Ala-D-Ala):undecaprenyl-phosphate phospho-N-acetylmuramoyl-pentapeptide-transferase | Undecaprenyl phosphate + UDP-N-acetylmuramoyl-L-alanyl-D-glutamyl-L-lysyl-D-alanyl-D-alanine <-> Undecaprenyl-diphospho-N-acetylmuramoyl-L-alanyl-D-glutamyl-L-lysyl-D-alanyl-D-alanine + UMP | cytosol | - | PP1334 | -
Uridine 5'-monophosphate phosphohydrolase | UMP + H2O -> Uridine + Orthophosphate | cytosol | - | (PP1414 or PP1620) or PP2531 | -
UMP:pyrophosphate phosphoribosyltransferase | UMP + Pyrophosphate <-> 5-Phospho-alpha-D-ribose 1-diphosphate + Uracil | cytosol | - | PP0746 or PP4997 | -
1-(5'-Phosphoribosyl)-5-amino-4-imidazolecarboxamide:pyrophosphatephosphoribosyltransferase | Pyrophosphate + 1-(5'-Phosphoribosyl)-5-amino-4-imidazolecarboxamide <-> 5-Amino-4-imidazolecarboxyamide + 5-Phospho-alpha-D-ribose 1-diphosphate | cytosol | - | PP4266 | -
Nicotinate-nucleotide:pyrophosphate phosphoribosyltransferase(carboxylating) (R) | Pyridine-2,3-dicarboxylate + 2 H+ + 5-Phospho-alpha-D-ribose 1-diphosphate -> CO2 + Pyrophosphate + Nicotinate D-ribonucleotide | cytosol | - | PP0787 | -
Nicotinate D-ribonucleotide:pyrophosphate phosphoribosyltransferase | Pyrophosphate + Nicotinate D-ribonucleotide <-> H+ + 5-Phospho-alpha-D-ribose 1-diphosphate + Nicotinate | cytosol | - | PP4868 | -
IMP:pyrophosphate phosphoribosyltransferase | Pyrophosphate + IMP <-> Hypoxanthine + 5-Phospho-alpha-D-ribose 1-diphosphate | cytosol | - | PP0747 | -
AMP:pyrophosphate phosphoribosyltransferase | Pyrophosphate + AMP <-> 5-Phospho-alpha-D-ribose 1-diphosphate + Adenine | cytosol | - | PP4266 | -
GMP:pyrophosphate phosphoribosyltransferase | Pyrophosphate + GMP <-> 5-Phospho-alpha-D-ribose 1-diphosphate + Guanine | cytosol | - | PP0747 | -
Orotidine-5'-phosphate:pyrophosphate phosphoribosyltransferase | Pyrophosphate + Orotidine 5'-phosphate <-> Orotate + 5-Phospho-alpha-D-ribose 1-diphosphate | cytosol | - | PP5291 | -
XMP:pyrophosphate phosphoribosyltransferase | Pyrophosphate + Xanthosine 5'-phosphate <-> 5-Phospho-alpha-D-ribose 1-diphosphate + Xanthine | cytosol | - | PP0747 | -
1-(5-Phospho-D-ribosyl)-ATP:pyrophosphate phosphoribosyl-transferase | Phosphoribosyl-ATP + Pyrophosphate <-> ATP + 5-Phospho-alpha-D-ribose 1-diphosphate | cytosol | - | PP0965 | -
N-(5-Phospho-D-ribosyl)anthranilate:pyrophosphatephosphoribosyl-transferase | N-(5-Phospho-D-ribosyl)anthranilate + Pyrophosphate <-> 5-Phospho-alpha-D-ribose 1-diphosphate + Anthranilate | cytosol | - | PP0421 | -
5-Phosphoribosylamine:pyrophosphate phosphoribosyltransferase(glutamate-amidating) (R) | H2O + 5-Phospho-alpha-D-ribose 1-diphosphate + L-Glutamine -> 5-Phosphoribosylamine + Pyrophosphate + L-Glutamate | cytosol | - | PP2000 | -
L-Isoleucine:2-oxoglutarate aminotransferase | L-Isoleucine + 2-Oxoglutarate <-> (S)-3-Methyl-2-oxopentanoate + L-Glutamate | cytosol | - | PP3511 | -
glutamate dehydrogenase (NADP) | H2O + L-Glutamate + NADP+ <-> H+ + 2-Oxoglutarate + NH4+ + NADPH | cytosol | - | PP0675 | -
2,5-Dioxopentanoate:NADP+ 5-oxidoreductase | H2O + 2,5-Dioxopentanoate + NADP+ <-> 3 H+ + 2-Oxoglutarate + NADPH | cytosol | - | - | -
L-2-Aminoadipate:2-oxoglutarate aminotransferase | H+ + L-2-Aminoadipate + 2-Oxoglutarate -> L-Glutamate + 2-Oxoadipate | cytosol | - | - | -
L-Glutamate racemase | L-Glutamate <-> D-Glutamate | cytosol | - | PP0736 | -
(5-Glutamyl)-peptide:amino-acid 5-glutamyltransferase | H+ + L-Glutamate + 3-Cyano-L-alanine -> gamma-Glutamyl-beta-cyanoalanine + H2O | cytosol | - | PP4659 or PP3535 | -
L-Alanine:2-oxoglutarate aminotransferase | 2-Oxoglutarate + L-Alanine <-> L-Glutamate + Pyruvate | cytosol | - | PP0214 | -
ATP:pyruvate,water phosphotransferase | ATP + H2O + Pyruvate -> 2 H+ + AMP + Phosphoenolpyruvate + Orthophosphate | cytosol | - | PP2082 | -
ATP:pyruvate O2-phosphotransferase (R) | H+ + ADP + Phosphoenolpyruvate -> ATP + Pyruvate | cytosol | - | PP1362 or PP4301 | -
Pyruvate:NAD+ 2-oxidoreductase (CoA-acetylating) | CoA + NAD+ + Pyruvate -> CO2 + NADH + Acetyl-CoA | cytosol | - | (((((PP4403 or PP4187) or PP5366) or ((PP0554 and PP0339) and PP0555)) or PP0338) or PP4404) or PP0553 | -
Myristoyl-CoA:acetylCoA C-myristoyltransferase | Tetradecanoyl-CoA + Acetyl-CoA <-> CoA + 3-Oxopalmitoyl-CoA | cytosol | - | (PP3280 or PP2137) or PP0582 | -
(S)-3-Hydroxyhexadecanoyl-CoA:NAD+ oxidoreductase | NAD+ + (S)-3-Hydroxyhexadecanoyl-CoA <-> NADH + H+ + 3-Oxopalmitoyl-CoA | cytosol | - | ((PP2136 or PP2047) or PP0302) or PP2214 | -
Acetyl adenylate:CoA ligase (AMP-forming) | Acetyl adenylate + CoA <-> 2 H+ + AMP + Acetyl-CoA | cytosol | - | (PP4702 or PP4487) or PP2213 | -
Acetyl-CoA:orthophosphate acetyltransferase | Orthophosphate + Acetyl-CoA <-> CoA + Acetyl phosphate | cytosol | - | PP0774 | -
Acetyl-CoA:acetyl-CoA C-acetyltransferase | 2 Acetyl-CoA <-> CoA + Acetoacetyl-CoA | cytosol | - | ((PP4636 or PP2051) or PP3754) or PP2215 | -
Succinyl-CoA:3-oxo-acid CoA-transferase | Acetoacetate + Succinyl-CoA <-> Succinate + Acetoacetyl-CoA | cytosol | - | PP3123 and PP3122 | -
(2S,3R)-3-Hydroxybutane-1,2,3-tricarboxylate pyruvate-lyase | (2S,3R)-3-Hydroxybutane-1,2,3-tricarboxylate <-> Succinate + Pyruvate | cytosol | - | PP2334 | -
2-dehydro-3-deoxy-D-gluconate-6-phosphateD-glyceraldehyde-3-phosphate-lyase | 2-Dehydro-3-deoxy-6-phospho-D-gluconate <-> D-Glyceraldehyde 3-phosphate + Pyruvate | cytosol | - | PP1024 | -
(S)-2-Acetolactate pyruvate-lyase (carboxylating) (R) | 2-(alpha-Hydroxyethyl)thiamine diphosphate + Pyruvate -> Thiamin diphosphate + (S)-2-Acetolactate | cytosol | - | (((PP4679 and PP4680) or PP1157) or PP3365) or PP1394 | -
2-Oxoglutarate:Thiamin diphosphate 2-oxidoreductase(decarboxylatingand acceptor-succinylating) | H+ + 2-Oxoglutarate + Thiamin diphosphate -> CO2 + 3-Carboxy-1-hydroxypropyl-ThPP | cytosol | - | PP4189 | -
3-Carboxy-1-hydroxypropyl-ThPP:lipoamde2-oxidoreductase(decarboxylating and acceptor-succinylating) | Lipoamide + 3-Carboxy-1-hydroxypropyl-ThPP -> S-Succinyldihydrolipoamide + Thiamin diphosphate | cytosol | - | PP4189 | -
2-(alpha-Hydroxyethyl)thiamine diphosphate pyruvate-lyase(carboxylating) (R) | H+ + Thiamin diphosphate + Pyruvate -> CO2 + 2-(alpha-Hydroxyethyl)thiamine diphosphate | cytosol | - | ((((PP4679 and PP4680) or PP1157) or PP3365) or ((PP0554 and PP0339) and PP0555)) or PP1394 | -
2-(alpha-Hydroxyethyl)thiamine diphosphate:lipoamide2-oxidoreductase(decarboxylating and acceptor-acetylating) | Lipoamide + 2-(alpha-Hydroxyethyl)thiamine diphosphate -> S-Acetyldihydrolipoamide + Thiamin diphosphate | cytosol | - | (PP0554 and PP0339) and PP0555 | - Closed in the default model.
Acetyl-CoA:dihydrolipoamide S-acetyltransferase | Dihydrolipoamide + Acetyl-CoA <-> S-Acetyldihydrolipoamide + CoA | cytosol | - | (PP4403 or PP0338) or PP0553 | -
(S)-2-Aceto-2-hydroxybutanoate pyruvate-lyase (carboxylating) | 2-(alpha-Hydroxyethyl)thiamine diphosphate + 2-Oxobutanoate -> (S)-2-Aceto-2-hydroxybutanoate + Thiamin diphosphate | cytosol | - | (((PP4679 and PP4680) or PP1157) or PP3365) or PP1394 | -
ketol-acid reductoisomerase (2-Aceto-2-hydroxybutanoate) | (S)-2-Aceto-2-hydroxybutanoate + H+ + NADPH -> (R)-2,3-Dihydroxy-3-methylpentanoate + NADP+ | cytosol | - | PP4678 | -
Dihydroxy-acid dehydratase (2,3-dihydroxy-3-methylpentanoate) | (R)-2,3-Dihydroxy-3-methylpentanoate -> (S)-3-Methyl-2-oxopentanoate + H2O | cytosol | - | PP5128 | -
3-Methyl-2-oxopentanoate:NAD+ oxidoreductase(CoA-mehtylpropanoylating) | CoA + (S)-3-Methyl-2-oxopentanoate + NAD+ -> 2-Methylbutanoyl-CoA + CO2 + NADH | cytosol | - | ((PP4404 and PP4401) and PP4402) and PP4403 | -
2-Methylbutanoyl-CoA:(acceptor) 2,3-oxidoreductase | 2-Methylbutanoyl-CoA + FAD -> FADH2 + 2-Methylbut-2-enoyl-CoA | cytosol | - | PP2437 or PP2793 | -
(2S,3S)-3-Hydroxy-2-methylbutanoyl-CoA hydro-liase (R) | H2O + 2-Methylbut-2-enoyl-CoA -> (2S,3S)-3-Hydroxy-2-methylbutanoyl-CoA | cytosol | - | ((((((PP2136 or PP3283) or PP3491) or PP2217) or PP4066) or PP1412) or PP1845) or PP4030 | -
(2S,3S)-3-Hydroxy-2-methylbutanoyl-CoA:NAD+ oxidoreductase | (2S,3S)-3-Hydroxy-2-methylbutanoyl-CoA + NAD+ <-> NADH + 2-Methylacetoacetyl-CoA + H+ | cytosol | - | ((PP2136 or PP2047) or PP0302) or PP2214 | -
Propanoyl-CoA:acetyl-CoA C-acyltransferase (R) | CoA + 2-Methylacetoacetyl-CoA -> Propanoyl-CoA + Acetyl-CoA | cytosol | - | (PP3280 or PP2137) or PP0582 | -
Decanoyl-CoA:acetyl-CoA C-acyltransferase | Decanoyl-CoA + Acetyl-CoA <-> CoA + 3-Oxododecanoyl-CoA | cytosol | - | (PP3280 or PP2137) or PP0582 | -
(S)-3-Hydroxydodecanoyl-CoA:NAD+ oxidoreductase | NAD+ + (S)-3-Hydroxydodecanoyl-CoA <-> NADH + H+ + 3-Oxododecanoyl-CoA | cytosol | - | ((PP2136 or PP2047) or PP0302) or PP2214 | -
Acetyl-CoA:acetyl-CoA C-acetyltransferase | Butanoyl-CoA + Acetyl-CoA <-> CoA + 3-Oxohexanoyl-CoA | cytosol | - | (((((PP3280 or PP4636) or PP2051) or PP3754) or PP2137) or PP2215) or PP0582 | -
(S)-Hydroxyhexanoyl-CoA:NAD+ oxidoreductase | NAD+ + (S)-Hydroxyhexanoyl-CoA <-> NADH + H+ + 3-Oxohexanoyl-CoA | cytosol | - | ((PP2136 or PP2047) or PP0302) or PP2214 | -
3-Carboxy-3-hydroxy-4-methylpentanoate3-methyl-2-oxobutanoate-lyase (CoA-acetylating) (R) | H2O + 3-Methyl-2-oxobutanoate + Acetyl-CoA -> CoA + H+ + 2-Isopropylmalate | cytosol | - | PP1025 | -
2-Isopropylmalate hydro-lyase | 2-Isopropylmalate <-> H2O + 2-Isopropylmaleate | cytosol | - | PP1986 and PP1985 | -
3-Isopropylmalate hydro-lyase | 3-Isopropylmalate <-> H2O + 2-Isopropylmaleate | cytosol | - | PP1986 and PP1985 | -
Lauroyl-CoA:acetyl-CoA C-acyltransferase | Lauroyl-CoA + Acetyl-CoA <-> CoA + 3-Oxotetradecanoyl-CoA | cytosol | - | (PP3280 or PP2137) or PP0582 | -
(S)-3-Hydroxytetradecanoyl-CoA:NAD+ oxidoreductase | NAD+ + (S)-3-Hydroxytetradecanoyl-CoA <-> NADH + 3-Oxotetradecanoyl-CoA + H+ | cytosol | - | ((PP2136 or PP2047) or PP0302) or PP2214 | -
Hexanoyl-CoA:acetyl-CoA C-acyltransferase | Hexanoyl-CoA + Acetyl-CoA <-> CoA + 3-Oxooctanoyl-CoA | cytosol | - | (PP3280 or PP2137) or PP0582 | -
(S)-Hydroxyoctanoyl-CoA:NAD+ oxidoreductase | (S)-Hydroxyoctanoyl-CoA + NAD+ <-> NADH + 3-Oxooctanoyl-CoA + H+ | cytosol | - | ((PP2136 or PP2047) or PP0302) or PP2214 | -
Octanoyl-CoA:acetyl-CoA C-acyltransferase | Octanoyl-CoA + Acetyl-CoA <-> 3-Oxodecanoyl-CoA + CoA | cytosol | - | (PP3280 or PP2137) or PP0582 | -
(S)-Hydroxydecanoyl-CoA:NAD+ oxidoreductase | NAD+ + (S)-Hydroxydecanoyl-CoA <-> 3-Oxodecanoyl-CoA + NADH + H+ | cytosol | - | ((PP2136 or PP2047) or PP0302) or PP2214 | -
Acetyl-CoA:D-glucosamine-1-phosphate N-acetyltransferase | D-Glucosamine 1-phosphate + Acetyl-CoA -> N-Acetyl-D-glucosamine 1-phosphate + CoA + H+ | cytosol | - | PP5411 | -
UTP:N-acetyl-alpha-D-glucosamine-1-phosphate uridylyltransferase | N-Acetyl-D-glucosamine 1-phosphate + UTP + H+ -> Pyrophosphate + UDP-N-acetyl-D-glucosamine | cytosol | - | PP5411 | -
Undecaprenyl-diphospho-N-acetylmuramoyl-L-alanyl-D-glutamyl-meso-2,6-diaminopimeloyl-D-alanyl-D-alanine +UDP-N-acetyl-D-glucosamine >=< Undecaprenyl-diphospho-N-acetylmuramoyl-(N-acetylglucosamine)-L-alanyl-D-glutamyl-meso-2,6-diaminopimeloyl-D-alany | Undecaprenyl-diphospho-N-acetylmuramoyl-L-alanyl-D-glutamyl-meso-2,6-diaminopimeloyl-D-alanyl-D-alanine + UDP-N-acetyl-D-glucosamine -> H+ + UDP + Undecaprenyl-diphospho-N-acetylmuramoyl-(N-acetylglucosamine)-L-alanyl-D-glutamyl-meso-2,6-diaminopimeloyl-D-alanyl-D-alanine | cytosol | - | PP1337 | -
Undecaprenyl-diphospho-N-acetylmuramoyl-(N-acetylglucosamine)-L-alanyl-D-glutamyl-meso-2,6-diaminopimeloyl-D-alanyl-D-alanine:ammonia ligase (ADP-forming) | ATP + 2 H+ + Undecaprenyl-diphospho-N-acetylmuramoyl-(N-acetylglucosamine)-L-alanyl-D-glutamyl-meso-2,6-diaminopimeloyl-D-alanyl-D-alanine + NH4+ -> Undecaprenyl-diphospho-N-acetylmuramoyl-(N-acetylglucosamine)-L-alanyl-D-glutaminyl-meso-2,6-diaminopimeloyl-D-alanyl-D-alanine + ADP + Orthophosphate | cytosol | - | ((((PP5184 or PP5046) or PP5183) or PP5299) or PP4547) or PP3148 | -
PPTGS | Undecaprenyl-diphospho-N-acetylmuramoyl-(N-acetylglucosamine)-L-alanyl-D-glutamyl-meso-2,6-diaminopimeloyl-D-alanyl-D-alanine -> Peptidoglycan subunit of Escherichia coli + H+ + Undecaprenyl diphosphate | cytosol | - | - | -
Undecaprenyl-diphosphate phosphohydrolase | H2O + Undecaprenyl diphosphate <-> Undecaprenyl phosphate + H+ + Orthophosphate | cytosol | - | PP2862 | -
Biomass paleco new | 87000 L-Cysteine + 25400 dGTP + 3 Succinyl-CoA + 203000 GTP + 8400 lipopolysaccharide (Ecoli) + 326000 L-Lysine + 488000 L-Alanine + 582000 Glycine + 229000 L-Asparagine + 27600 Peptidoglycan subunit of Escherichia coli + 464 Phospatidylglycerol (Ecoli) ** + 210000 L-Proline + 52 phosphatidylserine (Ecoli) ** + 131000 L-Tyrosine + 176000 L-Phenylalanine + 54000 L-Tryptophan + 450 H+ + 250000 L-Glutamate + 3000 UDPglucose + 1935 Phosphatidylethanolamine (Ecoli) ** + 50 Acetyl-CoA + 6 CoA + 35000 Putrescine + 136000 UTP + 10 FAD + 90000 L-Histidine + 1000 AMP + 24700 dATP + 241000 L-Threonine + 402000 L-Valine + 129 Cardiolipin (Ecoli) ** + 276000 L-Isoleucine + 35000 Spermidine + 250000 L-Glutamine + 205000 L-Serine + 146000 L-Methionine + 24700 dTTP + 25400 dCTP + 50 NADH + 2150 NAD+ + 126000 CTP + 428000 L-Leucine + 171000 ATP + 281000 L-Arginine + 130 NADP+ + 154000 Glycogen + 400 NADPH + 229000 L-Aspartate + 50000 5-Methyltetrahydrofolate -> 730200 Pyrophosphate + 5081000 H2O + 1000000 Biomass + 2000 Orthophosphate | cytosol | - | - | -
Undecaprenyl-diphospho-N-acetylmuramoyl-L-alanyl-D-glutamyl-L-lysyl-D-alanyl-D-alanine + UDP-N-acetyl-D-glucosamine >=< Undecaprenyl-diphospho-N-acetylmuramoyl-(N-acetylglucosamine)-L-alanyl-D-glutamyl-L-lysyl-D-alanyl-D-alanine + UDP | Undecaprenyl-diphospho-N-acetylmuramoyl-L-alanyl-D-glutamyl-L-lysyl-D-alanyl-D-alanine + UDP-N-acetyl-D-glucosamine -> Undecaprenyl-diphospho-N-acetylmuramoyl-(N-acetylglucosamine)-L-alanyl-D-glutamyl-L-lysyl-D-alanyl-D-alanine + H+ + UDP | cytosol | - | PP1337 | -
Undecaprenyl-diphospho-N-acetylmuramoyl-(N-acetylglucosamine)-L-alanyl-D-glutamyl-L-lysyl-D-alanyl-D-alanine:ammonia ligase(ADP-forming) | Undecaprenyl-diphospho-N-acetylmuramoyl-(N-acetylglucosamine)-L-alanyl-D-glutamyl-L-lysyl-D-alanyl-D-alanine + ATP + NH4+ -> Undecaprenyl-diphospho-N-acetylmuramoyl-(N-acetylglucosamine)-L-alanyl-D-glutaminyl-L-lysyl-D-alanyl-D-alanine + 2 H+ + ADP + Orthophosphate | cytosol | - | ((((PP5184 or PP5046) or PP5183) or PP5299) or PP4547) or PP3148 | -
UDP-N-acetyl-D-glucosamine 2-epimerase | UDP-N-acetyl-D-glucosamine <-> UDP-N-acetyl-D-mannosamine | cytosol | - | PP1811 | -
UDP-N-acetylglucosamine acyltransferase | R-3-hydroxy-myristoyl-ACP + UDP-N-acetyl-D-glucosamine -> acyl carrier protein + UDP-3-O-(3-hydroxytetradecanoyl)-N-acetylglucosamine | cytosol | - | PP1603 | -
UDP-3-O-(3-hydroxytetradecanoyl)-N-acetylglucosamine + H2O >=<UDP-3-O-(3-hydroxytetradecanoyl)-D-glucosamine + Acetate | H2O + UDP-3-O-(3-hydroxytetradecanoyl)-N-acetylglucosamine -> Acetate + UDP-3-O-(3-hydroxytetradecanoyl)-D-glucosamine | cytosol | - | PP1343 | -
Acetate:CoA ligase (AMP-forming) | ATP + Acetate + 2 H+ -> Acetyl adenylate + Pyrophosphate | cytosol | - | (PP4702 or PP4487) or PP2213 | -
U23GAAT | R-3-hydroxy-myristoyl-ACP + UDP-3-O-(3-hydroxytetradecanoyl)-D-glucosamine -> H+ + acyl carrier protein + UDP-2,3-bis(3-hydroxytetradecanoyl)glucosamine | cytosol | - | PP1601 | -
UDP-2,3-bis(3-hydroxytetradecanoyl)glucosamine diphosphatase | H2O + UDP-2,3-bis(3-hydroxytetradecanoyl)glucosamine -> UMP + 2,3-Bis(3-hydroxytetradecanoyl)-beta-D-glucosaminyl 1-phosphate + 2 H+ | cytosol | - | PP2902 | -
UDP-2,3-bis(3-hydroxytetradecanoyl)-beta-D-glucosamine:2,3-bis-(3-hydroxytetradecanoyl)-beta-D-glucosaminyl-1-phosphate | 2,3-Bis(3-hydroxytetradecanoyl)-beta-D-glucosaminyl 1-phosphate + UDP-2,3-bis(3-hydroxytetradecanoyl)glucosamine -> H+ + 2,3,2',3'-Tetrakis(3-hydroxytetradecanoyl)-D-glucosaminyl-1,6-beta-D-glucosamine 1-phosphate + UDP | cytosol | - | PP1604 | -
ATP:2,3,2',3'-tetrakis(3-hydroxytetradecanoyl)-D-glucosaminyl-beta-D-1,6-glucosaminyl-beta-phosphate 4-O'-phosphotransferase | ATP + 2,3,2',3'-Tetrakis(3-hydroxytetradecanoyl)-D-glucosaminyl-1,6-beta-D-glucosamine 1-phosphate -> 2,3,2'3'-Tetrakis(3-hydroxytetradecanoyl)-D-glucosaminyl-1,6-beta-D-glucosamine 1,4'-bisphosphate + H+ + ADP | cytosol | - | PP1900 | -
2,3,2'3'-Tetrakis(3-hydroxytetradecanoyl)-D-glucosaminyl-1,6-beta-D-glucosamine 1,4'-bisphosphate +CMP-3-deoxy-D-manno-octulosonate >=<3-Deoxy-D-manno-octulosonyl-lipid IV(A) + CMP | 2,3,2'3'-Tetrakis(3-hydroxytetradecanoyl)-D-glucosaminyl-1,6-beta-D-glucosamine 1,4'-bisphosphate + CMP-3-deoxy-D-manno-octulosonate -> 3-Deoxy-D-manno-octulosonyl-lipid IV(A) + H+ + CMP | cytosol | - | PP4928 | -
3-Deoxy-D-manno-octulosonyl-lipid IV(A) +CMP-3-deoxy-D-manno-octulosonate >=<Di[3-deoxy-D-manno-octulosonyl]-lipid IV(A) + CMP | 3-Deoxy-D-manno-octulosonyl-lipid IV(A) + CMP-3-deoxy-D-manno-octulosonate -> Di[3-deoxy-D-manno-octulosonyl]-lipid IV(A) + H+ + CMP | cytosol | - | PP4928 | -
Endotoxin Synthesis (lauroyl transferase) | Di[3-deoxy-D-manno-octulosonyl]-lipid IV(A) + Dodecanoyl-ACP (n-C12:0ACP) -> Lauroyl-KDO2-lipid IV(A) + acyl carrier protein | cytosol | - | PP1735 or PP0063 | -
EDTXS2 | Myristoyl-ACP (n-C14:0ACP) + Lauroyl-KDO2-lipid IV(A) -> Di[3-deoxy-D-manno-octulosonyl]-lipid A + acyl carrier protein | cytosol | - | - | -
Lipopolysaccharide synthesis (Ecoli) | 3 ADP-L-glycero-D-manno-heptose + Di[3-deoxy-D-manno-octulosonyl]-lipid A + 2 UDPglucose + 3 CMP-3-deoxy-D-manno-octulosonate + 2 CDPethanolamine -> lipopolysaccharide (Ecoli) + 10 H+ + 2 UDP + 3 ADP + 3 CMP + 2 CDP | cytosol | - | - | -
ATP:nucleoside-diphosphate phosphatransferase | ATP + CDP <-> CTP + ADP | cytosol | - | PP0849 | -
CTP aminohydrolase | CTP + H2O + H+ -> UTP + NH4+ | cytosol | - | PP1100 | -
ATP:nucleoside-diphosphate phosphatransferase | ATP + UDP <-> UTP + ADP | cytosol | - | PP0849 | -
UTP:alpha-D-glucose-1-phosphate uridylyltransferase | D-Glucose 1-phosphate + UTP + H+ <-> Pyrophosphate + UDPglucose | cytosol | - | PP3821 | -
UDPglucose 4-epimerase | UDPglucose <-> UDP-D-galactose | cytosol | - | PP3129 or PP0501 | -
UDPglucose:NAD+ oxidoreductase | 2 NAD+ + H2O + UDPglucose -> 2 NADH + UDPglucuronate + 3 H+ | cytosol | - | PP2926 | -
UTP:ammonia ligase(ADP-forming) | ATP + UTP + H2O + L-Glutamine -> CTP + 2 H+ + L-Glutamate + ADP + Orthophosphate | cytosol | - | PP1610 | -
4-Aminobutanoate:2-oxoglutarate aminotransferase | 2-Oxoglutarate + 4-Aminobutanoate <-> Succinate semialdehyde + L-Glutamate | cytosol | - | PP0214 | -
ATP:L-glutamate 5-phosphotransferase | ATP + L-Glutamate -> L-Glutamyl 5-phosphate + ADP | cytosol | - | PP0691 | -
L-Glutamate-5-semialdehyde:NADP+ 5-oxidoreductase (phosphorylationg) | L-Glutamate 5-semialdehyde + NADP+ + Orthophosphate <-> L-Glutamyl 5-phosphate + H+ + NADPH | cytosol | - | PP4811 | -
ATP:L-glutamate 1-phosphotransferase | ATP + 2 H+ + L-Glutamate <-> L-Glutamyl 1-phosphate + ADP | cytosol | - | - | -
(S)-4-Amino-5-oxopentanoate:NADP+ 5-oxidoreductase(phosphorylationg) | (S)-4-Amino-5-oxopentanoate + H+ + NADP+ + Orthophosphate <-> L-Glutamyl 1-phosphate + NADPH | cytosol | - | PP4811 | -
UNK3 | L-Glutamate + 2-keto-4-methylthiobutyrate -> 2-Oxoglutarate + L-Methionine | cytosol | - | - | -
L-Glutamate:NADP+ oxidoreductase (transaminating) (R) | H+ + 2-Oxoglutarate + L-Glutamine + NADPH -> 2 L-Glutamate + NADP+ | cytosol | - | (PP5076 and PP5075) or PP4037 | -
O-Phospho-4-hydroxy-L-threonine:2-oxoglutarate aminotransferase | 2-Oxoglutarate + O-Phospho-4-hydroxy-L-threonine <-> L-Glutamate + 2-Oxo-3-hydroxy-4-phosphobutanoate | cytosol | - | PP1768 | -
Glutamyl-tRNA synthetase | ATP + L-Glutamate + tRNA (Glu) -> Pyrophosphate + L-Glutamyl-tRNA(Glu) + AMP | cytosol | - | PP4694 or PP1977 | -
glutamyl-tRNA reductase | H+ + NADPH + L-Glutamyl-tRNA(Glu) -> (S)-4-Amino-5-oxopentanoate + tRNA (Glu) + NADP+ | cytosol | - | PP0732 | -
(S)-4-Amino-5-oxopentanoate 4,5-aminomutase (R) | (S)-4-Amino-5-oxopentanoate -> 5-Aminolevulinate | cytosol | - | PP4784 | -
5-Aminolevulinate hydro-lyase(adding 5-aminolevulinate andcyclizing) | 2 5-Aminolevulinate -> 2 H2O + H+ + Porphobilinogen | cytosol | - | PP2913 or PP3322 | -
Porphobilinogen ammonia-lyase (polymerizing) | H2O + 4 Porphobilinogen -> Hydroxymethylbilane + 4 NH4+ | cytosol | - | PP0186 | -
Hydroxymethylbilane hydro-lyase(cyclizing) | Hydroxymethylbilane -> H2O + Uroporphyrinogen III | cytosol | - | PP0187 | -
Uroporphyrinogen-III carboxy-lyase | 4 H+ + Uroporphyrinogen III -> 4 CO2 + Coproporphyrinogen III | cytosol | - | PP5074 | -
Coproporphyrinogen:oxygen oxidoreductase(decarboxylating) | 2 H+ + Oxygen + Coproporphyrinogen III -> 2 CO2 + Protoporphyrinogen IX + 2 H2O | cytosol | - | PP0073 | -
S-Adenosyl-L-methionine:uroporphyrin-III C-methyltransferase | 6 H+ + 2 S-Adenosyl-L-methionine + Uroporphyrinogen III -> 2 S-Adenosyl-L-homocysteine + Precorrin 2 | cytosol | - | (PP0188 or PP3999) or PP2090 | -
S-Adenosyl-L-homocysteine hydrolase | H2O + S-Adenosyl-L-homocysteine <-> Adenosine + L-Homocysteine | cytosol | - | - | -
5-Methyltetrahydropteroyltri-L-glutamate:L-homocysteineS-methyltransferase | L-Homocysteine + 5-Methyltetrahydropteroyltri-L-glutamate -> Tetrahydropteroyltri-L-glutamate + L-Methionine | cytosol | - | PP2698 | -
ATP:L-methione S-adenosyltransferase (R) | ATP + H2O + L-Methionine -> Pyrophosphate + S-Adenosyl-L-methionine + Orthophosphate | cytosol | - | PP4967 | -
S-adenosyl-L-methionine:precorrin-4 C11 methyltransferase | Precorrin 4 + S-Adenosyl-L-methionine -> H+ + Precorrin 5 + S-Adenosyl-L-homocysteine | cytosol | - | PP3410 | -
Cobalt-precorrin 3 + S-Adenosyl-L-methionine >=<Cobalt-precorrin 4 + S-Adenosyl-L-homocysteine | Cobalt-precorrin 3 + S-Adenosyl-L-methionine <-> Cobalt-precorrin 4 + S-Adenosyl-L-homocysteine | cytosol | - | PP4826 | -
cobalt-precorrin-4 methyltransferase | Cobalt-precorrin 4 + S-Adenosyl-L-methionine <-> Cobalt-precorrin 5 + H+ + S-Adenosyl-L-homocysteine | cytosol | - | PP3410 | -
Precorrin 6X + Acetate + S-Adenosyl-L-homocysteine >=<Precorrin 5 + S-Adenosyl-L-methionine + H2O (R) | H2O + 6 H+ + S-Adenosyl-L-methionine + Precorrin 5 -> Acetate + Precorrin 6X + S-Adenosyl-L-homocysteine | cytosol | - | PP3763 | -
Precorrin-6Y:NADP+ oxidoreductase (R) | H+ + Precorrin 6X + NADPH -> Precorrin 6Y + NADP+ | cytosol | - | PP4832 | -
S-Adenosyl-L-methionine:precorrin-3B C17-methyltransferase | Precorrin 3B + S-Adenosyl-L-methionine -> 3 H+ + Precorrin 4 + S-Adenosyl-L-homocysteine | cytosol | - | PP4826 | -
S-Adenosyl-L-methionine carboxy-lyase | H+ + S-Adenosyl-L-methionine -> S-Adenosylmethioninamine + CO2 | cytosol | - | - | -
S-Adenosylmethioninamine:putrescine 3-aminopropyltransferase | S-Adenosylmethioninamine + Putrescine -> 5'-Methylthioadenosine + H+ + Spermidine | cytosol | - | - | -
Methylthioadenosine methylthioribohydrolase | H2O + 5'-Methylthioadenosine -> 5-Methylthio-D-ribose + Adenine | cytosol | - | PP3254 | -
ATP:S5-methyl-5-thio-D-ribose 1-phosphotransferase | 5-Methylthio-D-ribose + ATP -> 5-Methylthio-D-ribose 1-phosphate + H+ + ADP | cytosol | - | - | -
5-Methylthio-5-deoxy-D-ribose-1-phosphate ketol-isomerase | 5-Methylthio-D-ribose 1-phosphate <-> 5-Methylthio-5-deoxy-D-ribulose 1-phosphate | cytosol | - | PP1766 | -
MDRPD | 5-Methylthio-5-deoxy-D-ribulose 1-phosphate -> H2O + 2,3-diketo5-methylthio-1-phosphopentane | cytosol | - | - | -
DKMPPD | H2O + Oxygen + 2,3-diketo5-methylthio-1-phosphopentane -> 2 H+ + 2-keto-4-methylthiobutyrate + Formate + Orthophosphate | cytosol | - | - | -
Formaldehyde:formaldehyde oxidoreductase | H2O + 2 Formaldehyde <-> H+ + Methanol + Formate | cytosol | - | - | -
GAR transformylase-T | 5'-Phosphoribosylglycinamide + ATP + Formate -> H+ + ADP + 5'-Phosphoribosyl-N-formylglycinamide + Orthophosphate | cytosol | - | PP1457 | -
5'-Phosphoribosylformylglycinamide:L-glutamine amido-ligase(ADP-forming) | ATP + H2O + L-Glutamine + 5'-Phosphoribosyl-N-formylglycinamide -> H+ + L-Glutamate + ADP + 2-(Formamido)-N1-(5'-phosphoribosyl)acetamidine + Orthophosphate | cytosol | - | PP1037 | -
Tetrahydrofolate:L-glutamate gamma-ligase (ADP-forming) | ATP + L-Glutamate + Dihydropteroate -> ADP + Dihydrofolate + Orthophosphate | cytosol | - | PP1997 | -
Dihydrofolate:NADP+ oxidoreductase | NADP+ + Dihydrofolate <-> Folic acid + NADPH | cytosol | - | PP5132 | -
5,6,7,8-Tetrahydrofolate:NADP+ oxidoreductase | Tetrahydrofolate + NADP+ <-> H+ + NADPH + Dihydrofolate | cytosol | - | PP5132 | -
N2-Acetyl-L-ornithine:2-oxoglutarate aminotransferase | 2-Oxoglutarate + N2-Acetyl-L-ornithine <-> N-Acetyl-L-glutamate 5-semialdehyde + L-Glutamate | cytosol | - | PP4481 or PP0372 | -
N2-Acetyl-L-ornithine:L-glutamate N-acetyltransferase | L-Glutamate + N2-Acetyl-L-ornithine <-> N-Acetyl-L-glutamate + L-Ornithine | cytosol | - | PP1346 | -
Ornithine Decarboxylase | L-Ornithine + H+ -> CO2 + Putrescine | cytosol | - | PP0864 | -
Putrescine:2-oxoglutarate aminotransferase | Putrescine + 2-Oxoglutarate -> 4-Aminobutanal + L-Glutamate | cytosol | - | PP4223 | -
3-Aminopropanoate:2-oxoglutarate aminotransferase | beta-Alanine + 2-Oxoglutarate <-> L-Glutamate + 3-Oxopropanoate | cytosol | - | PP0214 | -
L-Phenylalanine:2-oxoglutarate aminotransferase | L-Phenylalanine + 2-Oxoglutarate <-> Phenylpyruvate + L-Glutamate | cytosol | - | (((((PP3721 or PP1972) or PP0858) or PP0967) or PP4692) or PP1872) or PP3590 | -
L-Aspartate:2-oxoglutarate aminotransferase | L-Aspartate + 2-Oxoglutarate <-> L-Glutamate + Oxaloacetate | cytosol | - | ((PP3721 or PP0858) or PP4692) or PP1872 | -
5-Amino-2-oxopentanoate:2-oxoglutarate aminotransferase | L-Histidinol phosphate + 2-Oxoglutarate <-> L-Glutamate + 3-(Imidazol-4-yl)-2-oxopropyl phosphate | cytosol | - | PP0967 | -
3-Phosphoserine:2-oxoglutarate aminotransferase | O-Phospho-L-serine + 2-Oxoglutarate <-> 3-Phosphonooxypyruvate + L-Glutamate | cytosol | - | PP1768 | -
L-Glutamate 1-carboxy-lyase | H+ + L-Glutamate -> CO2 + 4-Aminobutanoate | cytosol | - | PP0567 | -
Acetyl-CoA:L-glutamate N-acetyltransferase | L-Glutamate + Acetyl-CoA -> N-Acetyl-L-glutamate + CoA + H+ | cytosol | - | PP5185 or PP1346 | -
ATP:N-acetyl-L-glutamate 5-phosphotransferase | N-Acetyl-L-glutamate + ATP -> ADP + N-Acetyl-L-glutamate 5-phosphate | cytosol | - | PP5289 | -
N-Acetyl-L-glutamate-5-semialdehyde:NADP+ 5-oxidoreductase(phosphrylating) | N-Acetyl-L-glutamate 5-semialdehyde + NADP+ + Orthophosphate <-> H+ + N-Acetyl-L-glutamate 5-phosphate + NADPH | cytosol | - | PP3633 or PP0432 | -
L-Glutamate:ammonia ligase (ADP-forming) | ATP + L-Glutamate + NH4+ -> H+ + ADP + L-Glutamine + Orthophosphate | cytosol | - | ((((PP5184 or PP5046) or PP5183) or PP5299) or PP4547) or PP3148 | -
Hydrogenobyrinate + 2 L-Glutamine + 2 ATP + 2 H2O >=<Hydrogenobyrinate a,c diamide + 2 Orthophosphate + 2 L-Glutamate +2 ADP | Hydrogenobyrinate + 2 ATP + 2 H2O + 2 L-Glutamine -> 2 H+ + 2 L-Glutamate + 2 ADP + Hydrogenobyrinate a,c diamide + 2 Orthophosphate | cytosol | - | PP1673 | -
L-Glutamate:L-cysteine gamma-ligase (ADP-forming) | ATP + L-Glutamate + L-Cysteine -> gamma-L-Glutamyl-L-cysteine + H+ + ADP + Orthophosphate | cytosol | - | PP0243 | -
gamma-L-Glutamyl-L-cysteine:glycine ligase (ADP-forming) | gamma-L-Glutamyl-L-cysteine + ATP + Glycine -> H+ + ADP + Glutathione + Orthophosphate | cytosol | - | PP4993 | -
(R)-S-Lactoylglutathione methylglyoxal-lyase (isomerizing) | (R)-S-Lactoylglutathione <-> Methylglyoxal + Glutathione | cytosol | - | PP3766 | -
Glutathione + H2O >=< Cys-Gly + L-Glutamate | H2O + Glutathione -> Cys-Gly + L-Glutamate | cytosol | - | PP4659 or PP3535 | -
N-Succinyl-L-2,6-diaminoheptanedioate:2-ocoglytarateamino-transferase | N-Succinyl-LL-2,6-diaminoheptanedioate + 2-Oxoglutarate <-> L-Glutamate + N-Succinyl-2-L-amino-6-oxoheptanedioate | cytosol | - | PP1588 | -
L-Tyrosine:2-oxoglutarate aminotransferase | L-Tyrosine + 2-Oxoglutarate <-> 3-(4-Hydroxyphenyl)pyruvate + L-Glutamate | cytosol | - | PP1972 or PP3590 | -
4-Hydroxyphenylpyruvate:oxygen oxidoreductase(hydroxylating,decarboxylating) | 3-(4-Hydroxyphenyl)pyruvate + Oxygen -> CO2 + Homogentisate | cytosol | - | PP2554 or PP3433 | -
Homogentisate:oxygen 1,2-oxidoreductase (decyclizing) | Oxygen + Homogentisate -> H+ + 4-Maleylacetoacetate | cytosol | - | PP4621 | -
4-Maleylacetoacetate cis-trans-isomerase | 4-Maleylacetoacetate -> 4-Fumarylacetoacetate | cytosol | - | PP4619 | -
4-Fumarylacetoacetate fumarylhydrola (R) | H2O + 4-Fumarylacetoacetate -> Acetoacetate + Fumarate + H+ | cytosol | - | PP4620 | -
1-(5'-Phosphoribosyl)-5-amino-4-(N-succinocarboxamide)-imidazoleAMP-lyase | 1-(5'-Phosphoribosyl)-5-amino-4-(N-succinocarboxamide)-imidazole <-> Fumarate + 1-(5'-Phosphoribosyl)-5-amino-4-imidazolecarboxamide | cytosol | - | PP4016 | -
(S)-Malate hydro-lyase | (S)-Malate <-> H2O + Fumarate | cytosol | - | (PP1755 or PP0897) or PP0944 | -
N6-(1,2-Dicarboxyethyl)AMP AMP-lyase | N6-(1,2-Dicarboxyethyl)-AMP <-> Fumarate + AMP | cytosol | - | PP4016 | -
N-(L-Argininosuccinate) arginie-lyase | N-(L-Arginino)succinate <-> Fumarate + L-Arginine | cytosol | - | PP0184 | -
L-Arginine iminohydrolase | H2O + L-Arginine -> NH4+ + L-Citrulline | cytosol | - | PP1001 | -
L-Citrulline:L-aspartate ligase (AMP-forming) | ATP + L-Aspartate + L-Citrulline -> Pyrophosphate + H+ + N-(L-Arginino)succinate + AMP | cytosol | - | PP1088 | -
Carbamoyl-phosphate:L-ornithine carbamoyltransferase | L-Ornithine + Carbamoyl phosphate <-> H+ + L-Citrulline + Orthophosphate | cytosol | - | PP1079 or PP1000 | -
Succinyl-CoA:L-arginine N2-succinyltransferase | Succinyl-CoA + L-Arginine <-> CoA + H+ + N2-Succinyl-L-arginine | cytosol | - | PP4479 or PP4480 | -
N2-Succinyl-L-arginine +h+ >=< N2-Succinyl-L-ornithine + CO2 + 2 NH4 | 2 H2O + 2 H+ + N2-Succinyl-L-arginine -> CO2 + 2 NH4+ + N2-Succinyl-L-ornithine | cytosol | - | PP4477 | -
N2-Succinyl-L-ornithine:2-oxo-acid aminotransferase | 2-Oxoglutarate + N2-Succinyl-L-ornithine -> L-Glutamate + N2-Succinyl-L-glutamate 5-semialdehyde | cytosol | - | PP4223 | -
N2-Succinyl-L-glutamate 5-semialdehyde:NAD+ oxidoreductase | NAD+ + H2O + N2-Succinyl-L-glutamate 5-semialdehyde <-> NADH + 2 H+ + N2-Succinyl-L-glutamate | cytosol | - | PP4478 | -
N2-Succinyl-L-glutamate + H2O >=< L-Glutamate + Succinate | H2O + N2-Succinyl-L-glutamate -> L-Glutamate + Succinate | cytosol | - | PP4475 | -
Succinate:CoA ligase (ADP-forming) | CoA + ATP + Succinate <-> Succinyl-CoA + ADP + Orthophosphate | cytosol | - | PP4185 and PP4186 | -
Succinyl-CoA:2,3,4,5-tetrahydropyridine-2-carboxylateN-succinyltransferase | Succinyl-CoA + H2O + 2,3,4,5-Tetrahydrodipicolinate -> CoA + N-Succinyl-2-L-amino-6-oxoheptanedioate | cytosol | - | PP1530 | -
Succinyl-CoA:dihydrolipoamide S-succinyltransferase | Dihydrolipoamide + Succinyl-CoA <-> CoA + S-Succinyldihydrolipoamide | cytosol | - | PP4188 | -
Succinyl-CoA:3-oxoadipate CoA-transferase | Succinyl-CoA + 3-Oxoadipate -> Succinate + 3-Oxoadipyl-CoA | cytosol | - | PP3951 and PP3952 | -
Succinate:(acceptor) oxidoreductase | FAD + Succinate <-> Fumarate + FADH2 | cytosol | - | ((PP4190 and PP4191) and PP4192) and PP4193 | -
O-Succinyl-L-homoserine succinate-lyase (adding cysteine) | O-Succinyl-L-homoserine + H2O <-> H+ + Succinate + NH4+ + 2-Oxobutanoate | cytosol | - | PP0659 | -
1-Aminocyclopropane-1-carboxylate endolyase (deaminating) | 1-Aminocyclopropane-1-carboxylate + H2O <-> NH4+ + 2-Oxobutanoate | cytosol | - | PP2009 | -
L-Cystathionine Lysteine-lyase (deaminating) (R) | NH4+ + L-Cysteine + 2-Oxobutanoate -> L-Cystathionine + H2O | cytosol | - | PP4594 | -
Succinyl-CoA:acetyl-CoA C-acyltransferase (R) | CoA + 3-Oxoadipyl-CoA -> Succinyl-CoA + Acetyl-CoA | cytosol | - | ((PP3280 or PP2137) or PP1377) or PP0582 | -